Ascorbate and aldarate metabolism in an organism or community that the file does not name
Subsystem of S74_minglc_871_04-11-2021 (andreas-wagner-uzh/community-assembly-2022), a genome-scale metabolic model of an organism or community that the file does not name. It holds 7 reactions.
The model file names no subsystems; reactions are grouped by the subsystem or pathway that their identifiers have in BiGG, VMH, KEGG or MetaCyc, so a group may be only a fragment of its pathway.

reaction | equation | compartment | EC | gene rule | PMID
L-Ascorbate:hydrogen-peroxide oxidoreductase | H2O2 + L-Ascorbate -> 2 H2O + Dehydroascorbate | cytosol | - | - | -
L-Dehydroascorbate lactonohydrolase | H2O + Dehydroascorbate -> 23doguln | cytosol | - | - | -
L-Arabinono-1,4-lactone lactonohydrolase | H2O + L-Arabinono-1,4-lactone <-> L-Arabinonate | cytosol | - | - | -
myo-Inositol:oxygen oxidoreductase | O2 + inost -> H2O + glcur | cytosol | - | - | -
5-Dehydro-4-deoxy-D-glucarate hydro-lyase (decarboxylating) | 5dh4dglc <-> H2O + CO2 + 2,5-Dioxopentanoate | cytosol | - | - | -
2-Dehydro-3-deoxy-L-pentanoate glycolaldehyde | 2-Dehydro-3-deoxy-L-pentonate <-> Pyruvate + gcald | cytosol | - | - | -
rxn05974 | Pyruvate + glyclt <-> H2O + (4S)-5-Hydroxy-2,4-dioxopentanoate | cytosol | - | - | -